Pathway: Sulfur cycle - Leptolyngbya sp. 7M
KEGG pathway lept01320
Organism: Leptolyngbya sp. 7M (Prokaryotes > Bacteria > Cyanobacteriota > Leptolyngbya)
The steps and any description are KEGG's general ones. This genome's genes are matched to them by orthology.
Only part of this genome's gene assignments is listed here.
Class: Pathway map

Sulfur is one of the six most common chemical elements CHNOPS that constitute living organisms. This map shows a biogeochemical cycle of sulfur compounds and how different microorganisms are responsible for chemical transformations under different environments including atmospheric, hydrospheric and lithospheric environments. Details of chemical reactions and responsible enzymes are shown in map00920 for Sulfur metabolism. Here chemical transformations are represented by KEGG modules, including sulfur reduction from elemental sulfur to hydrogen sulfide by sulfur-reducing bacteria and archaea, sulfide oxidation from hydrogen sulfide to elemental sulfur by sulfur-oxidizing phototrophs, sulfur oxidataion from thiosulfate to sulfate by sulfur-oxidizing chemotrophs, dissimilatory sulfate reduction by sulfate-reducing bacteria and archaea, and assimilatory sulfate reduction by both prokaryotes and eukaryotes excluding animals.

Reactions
  Sulfate => Adenylyl sulfate. ATP + Sulfate <=> Diphosphate + Adenylyl sulfate (R00529, EC 2.7.7.4). Catalysed by sulfate adenylyltransferase: sat (JVX88_23140).
  3'-Phosphoadenylyl sulfate => Sulfite. Thioredoxin + 3'-Phosphoadenylyl sulfate <=> Thioredoxin disulfide + Sulfite + Adenosine 3',5'-bisphosphate (R02021, EC 1.8.4.8). Catalysed by phosphoadenosine phosphosulfate reductase: cysH (JVX88_24055).
  Hydrogen sulfide => L-Cysteine. O-Acetyl-L-serine + Hydrogen sulfide <=> L-Cysteine + Acetate (R00897, EC 2.5.1.47). Catalysed by cysteine synthase: cysK (JVX88_29690).

Modules complete in this genome
  Cysteine biosynthesis, serine => cysteine (M00021)
